One subsystem of Generated by homology with MetaCyc database (JunGeng/Microbiota-D3), a genome-scale metabolic model of Bacteroides thetaiotaomicron: 5 reactions and 6 genes.

reaction | equation | compartment | EC | gene rule | PMID
fumarase;fumarate hydratase;fumarase C;fumarase A;fumarase B | (S)-malate <-> fumarate + H2O | system | 4.2.1.2 | NP_811169.1 | -
succinyl-CoA synthetase (ADP-forming);succinate-CoA ligase;Succinyl-CoA ligase;succinyl-CoA ligase | ATP + CoA + succinate <-> ADP + phosphate + succinyl-CoA | system | 6.2.1.5 | NP_809700.1 or NP_809701.1 | -
malate dehydrogenase;malate dehydrogenase (NAD-linked);malate dehydrogenase (NAD) | (S)-malate + NAD+ <-> NADH + oxaloacetate + H+ | system | 1.1.1.37 | NP_812822.1 | -
citrate synthase | acetyl-CoA + oxaloacetate + H2O -> citrate + CoA + H+ | system | 2.3.3.16, 2.3.3.1 | NP_810983.2 | -
citrate hydro-lyase;citrate dehydratase;citrate hydro-lyase (cis-aconitate-forming);aconitase;aconitate hydratase;Cytoplasmic aconitate hydratase | citrate <-> cis-aconitate + H2O | system | - | NP_810985.1 | -

Genes: NP_811169.1, NP_810983.2, NP_810985.1, NP_809700.1, NP_809701.1, NP_812822.1

Subsystem: TCA cycle III (animals)